Pathway: Polyketide sugar unit biosynthesis - Pseudomonas sp. DTU12.3
KEGG pathway psdu00523
Organism: Pseudomonas sp. DTU12.3 (Prokaryotes > Bacteria > other Gammaproteobacteria > Pseudomonas)
The steps and any description are KEGG's general ones. This genome's genes are matched to them by orthology.
Only part of this genome's gene assignments is listed here.
Class: Metabolism > Metabolism of terpenoids and polyketides

[Reactions]
dTDP-glucose => dTDP-4-oxo-6-deoxy-D-glucose. dTDP-glucose <=> dTDP-4-oxo-6-deoxy-D-glucose + H2O (R06513, EC 4.2.1.46). Catalysed by dTDP-glucose 4,6-dehydratase: rfbB (C2E19_21305).
